Pathway: Homologous recombination - Listeria monocytogenes L99 (serotype 4a)
KEGG pathway lml03440
Organism: Listeria monocytogenes L99 (serotype 4a) (Prokaryotes > Bacteria > Bacilli > Listeria)
Projected from a reference pathway through KEGG orthologs, so not all of it need apply to this organism.
Class: Genetic Information Processing > Replication and repair

[Genes]
recJ (lmo4a_1581): single-stranded-DNA-specific exonuclease [K07462; EC 3.1.-.-]
ssb-1 (lmo4a_0038): single-strand binding protein [K03111]
ssb-2 (lmo4a_2525): single-strand binding protein [K03111]
ssb-3 (lmo4a_2632): single-stranded DNA-binding protein 3 [K03111]
recF (lmo4a_0005): DNA replication and repair protein [K03629]
recO (lmo4a_1516): DNA repair protein O [K03584]
recR (lmo4a_2765): recombination protein [K06187]
recA (lmo4a_1455): recombination protein [K03553]
polA (lmo4a_1621): DNA polymerase I [K02335; EC 2.7.7.7]
ruvA (lmo4a_1589): holliday junction DNA helicase [K03550]
ruvB (lmo4a_1588): holliday junction DNA helicase [K03551; EC 5.6.2.4]
recG (lmo4a_1868): ATP-dependent DNA helicase RecG [K03655; EC 5.6.2.4]
recD (lmo4a_1565): exodeoxyribonuclease V, alpha chain [K03581; EC 3.1.11.5]
dnaE (lmo4a_1630): DNA polymerase III, alpha subunit [K02337; EC 2.7.7.7]
polC (lmo4a_1376): DNA polymerase III, alpha chain, Gram-positive type [K03763; EC 2.7.7.7]
dnaN (lmo4a_0002): DNA polymerase III, beta subunit [K02338; EC 2.7.7.7]
dnaX (lmo4a_2767): DNA polymerase III, gamma and tau subunits [K02343; EC 2.7.7.7]
holA (lmo4a_1537): DNA polymerase III, delta subunit [K02340; EC 2.7.7.7]
holB (lmo4a_0182): DNA polymerase III, delta subunit [K02341; EC 2.7.7.7]
priA (lmo4a_1881): primosomal protein N` (replication factor Y) [K04066; EC 5.6.2.4]
